One subsystem of ecModel_batch (SysBioChalmers/EnzymeConstrained_humanModels), a genome-scale metabolic model of Homo sapiens: 308 reactions and 12 genes (part 1 of 2).

reaction | equation | compartment | EC | gene rule | PMID
(arm) | docosanoyl-CoA + FAD => pmet_HMR_3107 | mitochondria | - | ACADVL or ACADM or ACAD9 | -
(No1) | 6.825e-06 prot_P49748 [extracellular] + pmet_HMR_3107 [mitochondria] => (2E)-docosenoyl-CoA [mitochondria] + FADH2 [mitochondria] | several | - | ACADVL | -
(No1) | (2E)-docosenoyl-CoA [mitochondria] + H2O [mitochondria] + 4.9017e-08 prot_P30084 [extracellular] + 4.9017e-08 prot_P40939 [extracellular] + 4.9017e-08 prot_Q08426 [extracellular] => 3-hydroxydocosanoyl-CoA [mitochondria] | several | - | HADHA and EHHADH and ECHS1 | -
(No1) | 3-hydroxydocosanoyl-CoA [mitochondria] + NAD+ [mitochondria] + 1.5288e-07 prot_P40939 [extracellular] + 1.5288e-07 prot_Q16836 [extracellular] + 1.5288e-07 prot_Q99714 [extracellular] => 3-oxodocosanoyl-CoA [mitochondria] + H+ [mitochondria] + NADH [mitochondria] | several | - | HSD17B10 and HADHA and HADH | -
(No1) | 3-oxodocosanoyl-CoA [mitochondria] + CoA [mitochondria] + 1.8769e-05 prot_P40939 [extracellular] + 1.8769e-05 prot_P42765 [extracellular] + 1.8769e-05 prot_P55084 [extracellular] => acetyl-CoA [mitochondria] + eicosanoyl-CoA [mitochondria] | several | - | HADHA and HADHB and ACAA2 | -
(arm) | eicosanoyl-CoA + FAD => pmet_HMR_3111 | mitochondria | - | ACADVL or ACADM or ACAD9 | -
(No1) | 6.825e-06 prot_P49748 [extracellular] + pmet_HMR_3111 [mitochondria] => (2E)-eicosenoyl-CoA [mitochondria] + FADH2 [mitochondria] | several | - | ACADVL | -
(No1) | (2E)-eicosenoyl-CoA [mitochondria] + H2O [mitochondria] + 4.9017e-08 prot_P30084 [extracellular] + 4.9017e-08 prot_P40939 [extracellular] + 4.9017e-08 prot_Q08426 [extracellular] => 3-hydroxyeicosanoyl-CoA [mitochondria] | several | - | HADHA and EHHADH and ECHS1 | -
(No1) | 3-hydroxyeicosanoyl-CoA [mitochondria] + NAD+ [mitochondria] + 1.5288e-07 prot_P40939 [extracellular] + 1.5288e-07 prot_Q16836 [extracellular] + 1.5288e-07 prot_Q99714 [extracellular] => 3-oxoeicosanoyl-CoA [mitochondria] + H+ [mitochondria] + NADH [mitochondria] | several | - | HSD17B10 and HADHA and HADH | -
(No1) | 3-oxoeicosanoyl-CoA [mitochondria] + CoA [mitochondria] + 1.8769e-05 prot_P40939 [extracellular] + 1.8769e-05 prot_P42765 [extracellular] + 1.8769e-05 prot_P55084 [extracellular] => acetyl-CoA [mitochondria] + stearoyl-CoA [mitochondria] | several | - | HADHA and HADHB and ACAA2 | -
(arm) | FAD + stearoyl-CoA => pmet_HMR_3115 | mitochondria | - | ACADVL or ACADM or ACAD9 | -
(No1) | 6.825e-06 prot_P49748 [extracellular] + pmet_HMR_3115 [mitochondria] => (2E)-octadecenoyl-CoA [mitochondria] + FADH2 [mitochondria] | several | - | ACADVL | -
(No1) | (2E)-octadecenoyl-CoA [mitochondria] + H2O [mitochondria] + 4.9017e-08 prot_P30084 [extracellular] + 4.9017e-08 prot_P40939 [extracellular] + 4.9017e-08 prot_Q08426 [extracellular] => 3-hydroxyoctadecanoyl-CoA [mitochondria] | several | - | HADHA and EHHADH and ECHS1 | -
(No1) | 3-hydroxyoctadecanoyl-CoA [mitochondria] + NAD+ [mitochondria] + 1.5288e-07 prot_P40939 [extracellular] + 1.5288e-07 prot_Q16836 [extracellular] + 1.5288e-07 prot_Q99714 [extracellular] => 3-oxooctadecanoyl-CoA [mitochondria] + H+ [mitochondria] + NADH [mitochondria] | several | - | HSD17B10 and HADHA and HADH | -
(No1) | 3-oxooctadecanoyl-CoA [mitochondria] + CoA [mitochondria] + 1.8769e-05 prot_P40939 [extracellular] + 1.8769e-05 prot_P42765 [extracellular] + 1.8769e-05 prot_P55084 [extracellular] => acetyl-CoA [mitochondria] + palmitoyl-CoA [mitochondria] | several | - | HADHA and HADHB and ACAA2 | -
(arm) | FAD + palmitoyl-CoA => pmet_HMR_3121 | mitochondria | - | ACADVL or ACADM or ACAD9 | -
(No1) | 0.00012801 prot_P49748 [extracellular] + pmet_HMR_3121 [mitochondria] => (2E)-hexadecenoyl-CoA [mitochondria] + FADH2 [mitochondria] | several | - | ACADVL | -
(No1) | (2E)-hexadecenoyl-CoA [mitochondria] + H2O [mitochondria] + 4.9017e-08 prot_P30084 [extracellular] + 4.9017e-08 prot_P40939 [extracellular] + 4.9017e-08 prot_Q08426 [extracellular] => (S)-3-hydroxyhexadecanoyl-CoA [mitochondria] | several | - | HADHA and EHHADH and ECHS1 | -
(No1) | (S)-3-hydroxyhexadecanoyl-CoA [mitochondria] + NAD+ [mitochondria] + 1.5288e-07 prot_P40939 [extracellular] + 1.5288e-07 prot_Q16836 [extracellular] + 1.5288e-07 prot_Q99714 [extracellular] => 3-oxopalmitoyl-CoA [mitochondria] + H+ [mitochondria] + NADH [mitochondria] | several | - | HSD17B10 and HADHA and HADH | -
(No1) | 3-oxopalmitoyl-CoA [mitochondria] + CoA [mitochondria] + 1.8769e-05 prot_P40939 [extracellular] + 1.8769e-05 prot_P42765 [extracellular] + 1.8769e-05 prot_P55084 [extracellular] => acetyl-CoA [mitochondria] + myristoyl-CoA [mitochondria] | several | - | HADHA and HADHB and ACAA2 | -
(arm) | FAD + myristoyl-CoA => pmet_HMR_3128 | mitochondria | - | ACADVL or ACADM or ACAD9 | -
(No1) | 6.825e-06 prot_P49748 [extracellular] + pmet_HMR_3128 [mitochondria] => (2E)-tetradecenoyl-CoA [mitochondria] + FADH2 [mitochondria] | several | - | ACADVL | -
(No2) | 1.4468e-05 prot_P11310 [extracellular] + pmet_HMR_3128 [mitochondria] => (2E)-tetradecenoyl-CoA [mitochondria] + FADH2 [mitochondria] | several | - | ACADM | -
(No3) | 2.8637e-08 prot_Q9H845 [extracellular] + pmet_HMR_3128 [mitochondria] => (2E)-tetradecenoyl-CoA [mitochondria] + FADH2 [mitochondria] | several | - | ACAD9 | -
(No2) | 1.4468e-05 prot_P11310 [extracellular] + pmet_HMR_3121 [mitochondria] => (2E)-hexadecenoyl-CoA [mitochondria] + FADH2 [mitochondria] | several | - | ACADM | -
(No3) | 2.8637e-08 prot_Q9H845 [extracellular] + pmet_HMR_3121 [mitochondria] => (2E)-hexadecenoyl-CoA [mitochondria] + FADH2 [mitochondria] | several | - | ACAD9 | -
(No2) | 1.4468e-05 prot_P11310 [extracellular] + pmet_HMR_3115 [mitochondria] => (2E)-octadecenoyl-CoA [mitochondria] + FADH2 [mitochondria] | several | - | ACADM | -
(No3) | 2.8637e-08 prot_Q9H845 [extracellular] + pmet_HMR_3115 [mitochondria] => (2E)-octadecenoyl-CoA [mitochondria] + FADH2 [mitochondria] | several | - | ACAD9 | -
(No2) | 1.4468e-05 prot_P11310 [extracellular] + pmet_HMR_3111 [mitochondria] => (2E)-eicosenoyl-CoA [mitochondria] + FADH2 [mitochondria] | several | - | ACADM | -
(No3) | 2.8637e-08 prot_Q9H845 [extracellular] + pmet_HMR_3111 [mitochondria] => (2E)-eicosenoyl-CoA [mitochondria] + FADH2 [mitochondria] | several | - | ACAD9 | -
(No2) | 1.4468e-05 prot_P11310 [extracellular] + pmet_HMR_3107 [mitochondria] => (2E)-docosenoyl-CoA [mitochondria] + FADH2 [mitochondria] | several | - | ACADM | -
(No3) | 2.8637e-08 prot_Q9H845 [extracellular] + pmet_HMR_3107 [mitochondria] => (2E)-docosenoyl-CoA [mitochondria] + FADH2 [mitochondria] | several | - | ACAD9 | -
(No1) | (S)-3-hydroxytetradecanoyl-CoA [mitochondria] + NAD+ [mitochondria] + 1.5288e-07 prot_P40939 [extracellular] + 1.5288e-07 prot_Q16836 [extracellular] + 1.5288e-07 prot_Q99714 [extracellular] => 3-oxotetradecanoyl-CoA [mitochondria] + H+ [mitochondria] + NADH [mitochondria] | several | - | HSD17B10 and HADHA and HADH | -
(No1) | 3-oxotetradecanoyl-CoA [mitochondria] + CoA [mitochondria] + 1.8769e-05 prot_P40939 [extracellular] + 1.8769e-05 prot_P42765 [extracellular] + 1.8769e-05 prot_P55084 [extracellular] => acetyl-CoA [mitochondria] + lauroyl-CoA [mitochondria] | several | - | HADHA and HADHB and ACAA2 | -
(arm) | FAD + lauroyl-CoA => pmet_HMR_3135 | mitochondria | - | ACADVL or ACADM or ACAD9 | -
(No1) | 6.825e-06 prot_P49748 [extracellular] + pmet_HMR_3135 [mitochondria] => (2E)-dodecenoyl-CoA [mitochondria] + FADH2 [mitochondria] | several | - | ACADVL | -
(No2) | 1.4468e-05 prot_P11310 [extracellular] + pmet_HMR_3135 [mitochondria] => (2E)-dodecenoyl-CoA [mitochondria] + FADH2 [mitochondria] | several | - | ACADM | -
(No3) | 2.8637e-08 prot_Q9H845 [extracellular] + pmet_HMR_3135 [mitochondria] => (2E)-dodecenoyl-CoA [mitochondria] + FADH2 [mitochondria] | several | - | ACAD9 | -
(No1) | (S)-3-hydroxydodecanoyl-CoA [mitochondria] + NAD+ [mitochondria] + 1.5288e-07 prot_P40939 [extracellular] + 1.5288e-07 prot_Q16836 [extracellular] + 1.5288e-07 prot_Q99714 [extracellular] => 3-oxododecanoyl-CoA [mitochondria] + H+ [mitochondria] + NADH [mitochondria] | several | - | HSD17B10 and HADHA and HADH | -
(No1) | 3-oxododecanoyl-CoA [mitochondria] + CoA [mitochondria] + 1.8769e-05 prot_P40939 [extracellular] + 1.8769e-05 prot_P42765 [extracellular] + 1.8769e-05 prot_P55084 [extracellular] => acetyl-CoA [mitochondria] + decanoyl-CoA [mitochondria] | several | - | HADHA and HADHB and ACAA2 | -
(arm) | decanoyl-CoA + FAD => pmet_HMR_3142 | mitochondria | - | ACADM or ACAD9 | -
(No1) | 2.3742e-05 prot_P11310 [extracellular] + pmet_HMR_3142 [mitochondria] => (2E)-decenoyl-CoA [mitochondria] + FADH2 [mitochondria] | several | - | ACADM | -
(No2) | 2.8637e-08 prot_Q9H845 [extracellular] + pmet_HMR_3142 [mitochondria] => (2E)-decenoyl-CoA [mitochondria] + FADH2 [mitochondria] | several | - | ACAD9 | -
(No1) | (S)-hydroxydecanoyl-CoA [mitochondria] + NAD+ [mitochondria] + 1.5288e-07 prot_P40939 [extracellular] + 1.5288e-07 prot_Q16836 [extracellular] + 1.5288e-07 prot_Q99714 [extracellular] => 3-oxodecanoyl-CoA [mitochondria] + H+ [mitochondria] + NADH [mitochondria] | several | - | HSD17B10 and HADHA and HADH | -
(No1) | 3-oxodecanoyl-CoA [mitochondria] + CoA [mitochondria] + 1.8769e-05 prot_P40939 [extracellular] + 1.8769e-05 prot_P42765 [extracellular] + 1.8769e-05 prot_P55084 [extracellular] => acetyl-CoA [mitochondria] + octanoyl-CoA [mitochondria] | several | - | HADHA and HADHB and ACAA2 | -
(arm) | FAD + octanoyl-CoA => pmet_HMR_3149 | mitochondria | - | ACADM or ACAD9 | -
(No1) | 1.4468e-05 prot_P11310 [extracellular] + pmet_HMR_3149 [mitochondria] => (2E)-octenoyl-CoA [mitochondria] + FADH2 [mitochondria] | several | - | ACADM | -
(No1) | (2E)-octenoyl-CoA [mitochondria] + H2O [mitochondria] + 4.9017e-08 prot_P30084 [extracellular] + 4.9017e-08 prot_P40939 [extracellular] + 4.9017e-08 prot_Q08426 [extracellular] => (S)-hydroxyoctanoyl-CoA [mitochondria] | several | - | HADHA and EHHADH and ECHS1 | -
(No1) | (S)-hydroxyoctanoyl-CoA [mitochondria] + NAD+ [mitochondria] + 1.5288e-07 prot_P40939 [extracellular] + 1.5288e-07 prot_Q16836 [extracellular] + 1.5288e-07 prot_Q99714 [extracellular] => 3-oxooctanoyl-CoA [mitochondria] + H+ [mitochondria] + NADH [mitochondria] | several | - | HSD17B10 and HADHA and HADH | -
(No1) | 3-oxooctanoyl-CoA [mitochondria] + CoA [mitochondria] + 1.8769e-05 prot_P40939 [extracellular] + 1.8769e-05 prot_P42765 [extracellular] + 1.8769e-05 prot_P55084 [extracellular] => acetyl-CoA [mitochondria] + hexanoyl-CoA [mitochondria] | several | - | HADHA and HADHB and ACAA2 | -
(No1) | FAD [mitochondria] + hexanoyl-CoA [mitochondria] + 1.6534e-05 prot_P45954 [extracellular] => (2E)-hexenoyl-CoA [mitochondria] + FADH2 [mitochondria] | several | - | ACADSB | -
(No1) | (2E)-hexenoyl-CoA [mitochondria] + H2O [mitochondria] + 4.9017e-08 prot_P30084 [extracellular] + 4.9017e-08 prot_P40939 [extracellular] + 4.9017e-08 prot_Q08426 [extracellular] => (S)-hydroxyhexanoyl-CoA [mitochondria] | several | - | HADHA and EHHADH and ECHS1 | -
(No1) | (S)-hydroxyhexanoyl-CoA [mitochondria] + NAD+ [mitochondria] + 1.5288e-07 prot_P40939 [extracellular] + 1.5288e-07 prot_Q16836 [extracellular] + 1.5288e-07 prot_Q99714 [extracellular] => 3-oxohexanoyl-CoA [mitochondria] + H+ [mitochondria] + NADH [mitochondria] | several | - | HSD17B10 and HADHA and HADH | -
(No1) | 3-oxohexanoyl-CoA [mitochondria] + CoA [mitochondria] + 1.8769e-05 prot_P40939 [extracellular] + 1.8769e-05 prot_P42765 [extracellular] + 1.8769e-05 prot_P55084 [extracellular] => acetyl-CoA [mitochondria] + butyryl-CoA [mitochondria] | several | - | HADHA and HADHB and ACAA2 | -
(No2) | 2.8637e-08 prot_Q9H845 [extracellular] + pmet_HMR_3149 [mitochondria] => (2E)-octenoyl-CoA [mitochondria] + FADH2 [mitochondria] | several | - | ACAD9 | -
(arm) | (9E)-tetradecenoyl-CoA + 6 CoA + 5 FAD + 6 H2O + 6 NAD+ => pmet_HMR_3398 | mitochondria | - | ACAA1 or HSD17B10 or ACADVL or HADHA or ACADM or ECHS1 or HADHB or HADH or ACAA2 or ACAD9 | -
(No1) | 1.8769e-05 prot_P09110 [extracellular] + pmet_HMR_3398 [mitochondria] => 7 acetyl-CoA [mitochondria] + 5 FADH2 [mitochondria] + 6 H+ [mitochondria] + 6 NADH [mitochondria] | several | - | ACAA1 | -
(No2) | 9.1726e-07 prot_Q99714 [extracellular] + pmet_HMR_3398 [mitochondria] => 7 acetyl-CoA [mitochondria] + 5 FADH2 [mitochondria] + 6 H+ [mitochondria] + 6 NADH [mitochondria] | several | - | HSD17B10 | -
(No3) | 6.825e-06 prot_P49748 [extracellular] + pmet_HMR_3398 [mitochondria] => 7 acetyl-CoA [mitochondria] + 5 FADH2 [mitochondria] + 6 H+ [mitochondria] + 6 NADH [mitochondria] | several | - | ACADVL | -
(No4) | 2.3837e-06 prot_P40939 [extracellular] + pmet_HMR_3398 [mitochondria] => 7 acetyl-CoA [mitochondria] + 5 FADH2 [mitochondria] + 6 H+ [mitochondria] + 6 NADH [mitochondria] | several | - | HADHA | -
(No5) | 1.4468e-05 prot_P11310 [extracellular] + pmet_HMR_3398 [mitochondria] => 7 acetyl-CoA [mitochondria] + 5 FADH2 [mitochondria] + 6 H+ [mitochondria] + 6 NADH [mitochondria] | several | - | ACADM | -
(No6) | 4.9017e-08 prot_P30084 [extracellular] + pmet_HMR_3398 [mitochondria] => 7 acetyl-CoA [mitochondria] + 5 FADH2 [mitochondria] + 6 H+ [mitochondria] + 6 NADH [mitochondria] | several | - | ECHS1 | -
(No7) | 1.8769e-05 prot_P55084 [extracellular] + pmet_HMR_3398 [mitochondria] => 7 acetyl-CoA [mitochondria] + 5 FADH2 [mitochondria] + 6 H+ [mitochondria] + 6 NADH [mitochondria] | several | - | HADHB | -
(No8) | 9.1726e-07 prot_Q16836 [extracellular] + pmet_HMR_3398 [mitochondria] => 7 acetyl-CoA [mitochondria] + 5 FADH2 [mitochondria] + 6 H+ [mitochondria] + 6 NADH [mitochondria] | several | - | HADH | -
(No9) | 1.8769e-05 prot_P42765 [extracellular] + pmet_HMR_3398 [mitochondria] => 7 acetyl-CoA [mitochondria] + 5 FADH2 [mitochondria] + 6 H+ [mitochondria] + 6 NADH [mitochondria] | several | - | ACAA2 | -
(No10) | 2.8637e-08 prot_Q9H845 [extracellular] + pmet_HMR_3398 [mitochondria] => 7 acetyl-CoA [mitochondria] + 5 FADH2 [mitochondria] + 6 H+ [mitochondria] + 6 NADH [mitochondria] | several | - | ACAD9 | -
(arm) | (13Z)-octadecenoyl-CoA + 8 CoA + 7 FAD + 8 H2O + 8 NAD+ => pmet_HMR_3406 | mitochondria | - | ACAA1 or HSD17B10 or ACADVL or HADHA or ACADM or ECHS1 or HADHB or HADH or ACAA2 or ACAD9 | -
(No1) | 1.8769e-05 prot_P09110 [extracellular] + pmet_HMR_3406 [mitochondria] => 9 acetyl-CoA [mitochondria] + 7 FADH2 [mitochondria] + 8 H+ [mitochondria] + 8 NADH [mitochondria] | several | - | ACAA1 | -
(No2) | 1.223e-06 prot_Q99714 [extracellular] + pmet_HMR_3406 [mitochondria] => 9 acetyl-CoA [mitochondria] + 7 FADH2 [mitochondria] + 8 H+ [mitochondria] + 8 NADH [mitochondria] | several | - | HSD17B10 | -
(No3) | 6.825e-06 prot_P49748 [extracellular] + pmet_HMR_3406 [mitochondria] => 9 acetyl-CoA [mitochondria] + 7 FADH2 [mitochondria] + 8 H+ [mitochondria] + 8 NADH [mitochondria] | several | - | ACADVL | -
(No4) | 2.3837e-06 prot_P40939 [extracellular] + pmet_HMR_3406 [mitochondria] => 9 acetyl-CoA [mitochondria] + 7 FADH2 [mitochondria] + 8 H+ [mitochondria] + 8 NADH [mitochondria] | several | - | HADHA | -
(No5) | 1.4468e-05 prot_P11310 [extracellular] + pmet_HMR_3406 [mitochondria] => 9 acetyl-CoA [mitochondria] + 7 FADH2 [mitochondria] + 8 H+ [mitochondria] + 8 NADH [mitochondria] | several | - | ACADM | -
(No6) | 4.9017e-08 prot_P30084 [extracellular] + pmet_HMR_3406 [mitochondria] => 9 acetyl-CoA [mitochondria] + 7 FADH2 [mitochondria] + 8 H+ [mitochondria] + 8 NADH [mitochondria] | several | - | ECHS1 | -
(No7) | 1.8769e-05 prot_P55084 [extracellular] + pmet_HMR_3406 [mitochondria] => 9 acetyl-CoA [mitochondria] + 7 FADH2 [mitochondria] + 8 H+ [mitochondria] + 8 NADH [mitochondria] | several | - | HADHB | -
(No8) | 1.223e-06 prot_Q16836 [extracellular] + pmet_HMR_3406 [mitochondria] => 9 acetyl-CoA [mitochondria] + 7 FADH2 [mitochondria] + 8 H+ [mitochondria] + 8 NADH [mitochondria] | several | - | HADH | -
(No9) | 1.8769e-05 prot_P42765 [extracellular] + pmet_HMR_3406 [mitochondria] => 9 acetyl-CoA [mitochondria] + 7 FADH2 [mitochondria] + 8 H+ [mitochondria] + 8 NADH [mitochondria] | several | - | ACAA2 | -
(No10) | 2.8637e-08 prot_Q9H845 [extracellular] + pmet_HMR_3406 [mitochondria] => 9 acetyl-CoA [mitochondria] + 7 FADH2 [mitochondria] + 8 H+ [mitochondria] + 8 NADH [mitochondria] | several | - | ACAD9 | -
(arm) | (9E)-octadecenoyl-CoA + 8 CoA + 7 FAD + 8 H2O + 8 NAD+ => pmet_HMR_3407 | mitochondria | - | ACAA1 or HSD17B10 or ACADVL or HADHA or ACADM or ECHS1 or HADHB or HADH or ACAA2 or ACAD9 | -
(No1) | 1.8769e-05 prot_P09110 [extracellular] + pmet_HMR_3407 [mitochondria] => 9 acetyl-CoA [mitochondria] + 7 FADH2 [mitochondria] + 8 H+ [mitochondria] + 8 NADH [mitochondria] | several | - | ACAA1 | -
(No2) | 1.223e-06 prot_Q99714 [extracellular] + pmet_HMR_3407 [mitochondria] => 9 acetyl-CoA [mitochondria] + 7 FADH2 [mitochondria] + 8 H+ [mitochondria] + 8 NADH [mitochondria] | several | - | HSD17B10 | -
(No3) | 6.825e-06 prot_P49748 [extracellular] + pmet_HMR_3407 [mitochondria] => 9 acetyl-CoA [mitochondria] + 7 FADH2 [mitochondria] + 8 H+ [mitochondria] + 8 NADH [mitochondria] | several | - | ACADVL | -
(No4) | 2.3837e-06 prot_P40939 [extracellular] + pmet_HMR_3407 [mitochondria] => 9 acetyl-CoA [mitochondria] + 7 FADH2 [mitochondria] + 8 H+ [mitochondria] + 8 NADH [mitochondria] | several | - | HADHA | -
(No5) | 1.4468e-05 prot_P11310 [extracellular] + pmet_HMR_3407 [mitochondria] => 9 acetyl-CoA [mitochondria] + 7 FADH2 [mitochondria] + 8 H+ [mitochondria] + 8 NADH [mitochondria] | several | - | ACADM | -
(No6) | 4.9017e-08 prot_P30084 [extracellular] + pmet_HMR_3407 [mitochondria] => 9 acetyl-CoA [mitochondria] + 7 FADH2 [mitochondria] + 8 H+ [mitochondria] + 8 NADH [mitochondria] | several | - | ECHS1 | -
(No7) | 1.8769e-05 prot_P55084 [extracellular] + pmet_HMR_3407 [mitochondria] => 9 acetyl-CoA [mitochondria] + 7 FADH2 [mitochondria] + 8 H+ [mitochondria] + 8 NADH [mitochondria] | several | - | HADHB | -
(No8) | 1.223e-06 prot_Q16836 [extracellular] + pmet_HMR_3407 [mitochondria] => 9 acetyl-CoA [mitochondria] + 7 FADH2 [mitochondria] + 8 H+ [mitochondria] + 8 NADH [mitochondria] | several | - | HADH | -
(No9) | 1.8769e-05 prot_P42765 [extracellular] + pmet_HMR_3407 [mitochondria] => 9 acetyl-CoA [mitochondria] + 7 FADH2 [mitochondria] + 8 H+ [mitochondria] + 8 NADH [mitochondria] | several | - | ACAA2 | -
(No10) | 2.8637e-08 prot_Q9H845 [extracellular] + pmet_HMR_3407 [mitochondria] => 9 acetyl-CoA [mitochondria] + 7 FADH2 [mitochondria] + 8 H+ [mitochondria] + 8 NADH [mitochondria] | several | - | ACAD9 | -
(arm) | (7Z)-octadecenoyl-CoA + 8 CoA + 7 FAD + 8 H2O + 8 NAD+ => pmet_HMR_3408 | mitochondria | - | ACAA1 or HSD17B10 or ACADVL or HADHA or ACADM or ECHS1 or HADHB or HADH or ACAA2 or ACAD9 | -
(No1) | 1.8769e-05 prot_P09110 [extracellular] + pmet_HMR_3408 [mitochondria] => 9 acetyl-CoA [mitochondria] + 7 FADH2 [mitochondria] + 8 H+ [mitochondria] + 8 NADH [mitochondria] | several | - | ACAA1 | -
(No2) | 1.223e-06 prot_Q99714 [extracellular] + pmet_HMR_3408 [mitochondria] => 9 acetyl-CoA [mitochondria] + 7 FADH2 [mitochondria] + 8 H+ [mitochondria] + 8 NADH [mitochondria] | several | - | HSD17B10 | -
(No3) | 6.825e-06 prot_P49748 [extracellular] + pmet_HMR_3408 [mitochondria] => 9 acetyl-CoA [mitochondria] + 7 FADH2 [mitochondria] + 8 H+ [mitochondria] + 8 NADH [mitochondria] | several | - | ACADVL | -
(No4) | 2.3837e-06 prot_P40939 [extracellular] + pmet_HMR_3408 [mitochondria] => 9 acetyl-CoA [mitochondria] + 7 FADH2 [mitochondria] + 8 H+ [mitochondria] + 8 NADH [mitochondria] | several | - | HADHA | -
(No5) | 1.4468e-05 prot_P11310 [extracellular] + pmet_HMR_3408 [mitochondria] => 9 acetyl-CoA [mitochondria] + 7 FADH2 [mitochondria] + 8 H+ [mitochondria] + 8 NADH [mitochondria] | several | - | ACADM | -
(No6) | 4.9017e-08 prot_P30084 [extracellular] + pmet_HMR_3408 [mitochondria] => 9 acetyl-CoA [mitochondria] + 7 FADH2 [mitochondria] + 8 H+ [mitochondria] + 8 NADH [mitochondria] | several | - | ECHS1 | -
(No7) | 1.8769e-05 prot_P55084 [extracellular] + pmet_HMR_3408 [mitochondria] => 9 acetyl-CoA [mitochondria] + 7 FADH2 [mitochondria] + 8 H+ [mitochondria] + 8 NADH [mitochondria] | several | - | HADHB | -
(No8) | 1.223e-06 prot_Q16836 [extracellular] + pmet_HMR_3408 [mitochondria] => 9 acetyl-CoA [mitochondria] + 7 FADH2 [mitochondria] + 8 H+ [mitochondria] + 8 NADH [mitochondria] | several | - | HADH | -
(No9) | 1.8769e-05 prot_P42765 [extracellular] + pmet_HMR_3408 [mitochondria] => 9 acetyl-CoA [mitochondria] + 7 FADH2 [mitochondria] + 8 H+ [mitochondria] + 8 NADH [mitochondria] | several | - | ACAA2 | -
(No10) | 2.8637e-08 prot_Q9H845 [extracellular] + pmet_HMR_3408 [mitochondria] => 9 acetyl-CoA [mitochondria] + 7 FADH2 [mitochondria] + 8 H+ [mitochondria] + 8 NADH [mitochondria] | several | - | ACAD9 | -
(arm) | (6Z,9Z)-octadecadienoyl-CoA + 8 CoA + 6 FAD + 8 H2O + 8 NAD+ => pmet_HMR_3409 | mitochondria | - | ACAA1 or HSD17B10 or ACADVL or HADHA or ACADM or ECHS1 or HADHB or HADH or ACAA2 or ACAD9 | -
(No1) | 1.8769e-05 prot_P09110 [extracellular] + pmet_HMR_3409 [mitochondria] => 9 acetyl-CoA [mitochondria] + 6 FADH2 [mitochondria] + 8 H+ [mitochondria] + 8 NADH [mitochondria] | several | - | ACAA1 | -
(No2) | 1.223e-06 prot_Q99714 [extracellular] + pmet_HMR_3409 [mitochondria] => 9 acetyl-CoA [mitochondria] + 6 FADH2 [mitochondria] + 8 H+ [mitochondria] + 8 NADH [mitochondria] | several | - | HSD17B10 | -
(No3) | 6.825e-06 prot_P49748 [extracellular] + pmet_HMR_3409 [mitochondria] => 9 acetyl-CoA [mitochondria] + 6 FADH2 [mitochondria] + 8 H+ [mitochondria] + 8 NADH [mitochondria] | several | - | ACADVL | -
(No4) | 2.3837e-06 prot_P40939 [extracellular] + pmet_HMR_3409 [mitochondria] => 9 acetyl-CoA [mitochondria] + 6 FADH2 [mitochondria] + 8 H+ [mitochondria] + 8 NADH [mitochondria] | several | - | HADHA | -
(No5) | 1.4468e-05 prot_P11310 [extracellular] + pmet_HMR_3409 [mitochondria] => 9 acetyl-CoA [mitochondria] + 6 FADH2 [mitochondria] + 8 H+ [mitochondria] + 8 NADH [mitochondria] | several | - | ACADM | -
(No6) | 4.9017e-08 prot_P30084 [extracellular] + pmet_HMR_3409 [mitochondria] => 9 acetyl-CoA [mitochondria] + 6 FADH2 [mitochondria] + 8 H+ [mitochondria] + 8 NADH [mitochondria] | several | - | ECHS1 | -
(No7) | 1.8769e-05 prot_P55084 [extracellular] + pmet_HMR_3409 [mitochondria] => 9 acetyl-CoA [mitochondria] + 6 FADH2 [mitochondria] + 8 H+ [mitochondria] + 8 NADH [mitochondria] | several | - | HADHB | -
(No8) | 1.223e-06 prot_Q16836 [extracellular] + pmet_HMR_3409 [mitochondria] => 9 acetyl-CoA [mitochondria] + 6 FADH2 [mitochondria] + 8 H+ [mitochondria] + 8 NADH [mitochondria] | several | - | HADH | -
(No9) | 1.8769e-05 prot_P42765 [extracellular] + pmet_HMR_3409 [mitochondria] => 9 acetyl-CoA [mitochondria] + 6 FADH2 [mitochondria] + 8 H+ [mitochondria] + 8 NADH [mitochondria] | several | - | ACAA2 | -
(No10) | 2.8637e-08 prot_Q9H845 [extracellular] + pmet_HMR_3409 [mitochondria] => 9 acetyl-CoA [mitochondria] + 6 FADH2 [mitochondria] + 8 H+ [mitochondria] + 8 NADH [mitochondria] | several | - | ACAD9 | -
(arm) | 9-eicosenoyl-CoA + 9 CoA + 8 FAD + 9 H2O + 9 NAD+ => pmet_HMR_3411 | mitochondria | - | ACAA1 or HSD17B10 or ACADVL or HADHA or ACADM or ECHS1 or HADHB or HADH or ACAA2 or ACAD9 | -
(No1) | 1.8769e-05 prot_P09110 [extracellular] + pmet_HMR_3411 [mitochondria] => 10 acetyl-CoA [mitochondria] + 8 FADH2 [mitochondria] + 9 H+ [mitochondria] + 9 NADH [mitochondria] | several | - | ACAA1 | -
(No2) | 1.3759e-06 prot_Q99714 [extracellular] + pmet_HMR_3411 [mitochondria] => 10 acetyl-CoA [mitochondria] + 8 FADH2 [mitochondria] + 9 H+ [mitochondria] + 9 NADH [mitochondria] | several | - | HSD17B10 | -
(No3) | 6.825e-06 prot_P49748 [extracellular] + pmet_HMR_3411 [mitochondria] => 10 acetyl-CoA [mitochondria] + 8 FADH2 [mitochondria] + 9 H+ [mitochondria] + 9 NADH [mitochondria] | several | - | ACADVL | -
(No4) | 2.3837e-06 prot_P40939 [extracellular] + pmet_HMR_3411 [mitochondria] => 10 acetyl-CoA [mitochondria] + 8 FADH2 [mitochondria] + 9 H+ [mitochondria] + 9 NADH [mitochondria] | several | - | HADHA | -
(No5) | 1.4468e-05 prot_P11310 [extracellular] + pmet_HMR_3411 [mitochondria] => 10 acetyl-CoA [mitochondria] + 8 FADH2 [mitochondria] + 9 H+ [mitochondria] + 9 NADH [mitochondria] | several | - | ACADM | -
(No6) | 4.9017e-08 prot_P30084 [extracellular] + pmet_HMR_3411 [mitochondria] => 10 acetyl-CoA [mitochondria] + 8 FADH2 [mitochondria] + 9 H+ [mitochondria] + 9 NADH [mitochondria] | several | - | ECHS1 | -
(No7) | 1.8769e-05 prot_P55084 [extracellular] + pmet_HMR_3411 [mitochondria] => 10 acetyl-CoA [mitochondria] + 8 FADH2 [mitochondria] + 9 H+ [mitochondria] + 9 NADH [mitochondria] | several | - | HADHB | -
(No8) | 1.3759e-06 prot_Q16836 [extracellular] + pmet_HMR_3411 [mitochondria] => 10 acetyl-CoA [mitochondria] + 8 FADH2 [mitochondria] + 9 H+ [mitochondria] + 9 NADH [mitochondria] | several | - | HADH | -
(No9) | 1.8769e-05 prot_P42765 [extracellular] + pmet_HMR_3411 [mitochondria] => 10 acetyl-CoA [mitochondria] + 8 FADH2 [mitochondria] + 9 H+ [mitochondria] + 9 NADH [mitochondria] | several | - | ACAA2 | -
(No10) | 2.8637e-08 prot_Q9H845 [extracellular] + pmet_HMR_3411 [mitochondria] => 10 acetyl-CoA [mitochondria] + 8 FADH2 [mitochondria] + 9 H+ [mitochondria] + 9 NADH [mitochondria] | several | - | ACAD9 | -
(arm) | (8Z,11Z)-eicosadienoyl-CoA + 9 CoA + 7 FAD + 9 H2O + 9 NAD+ => pmet_HMR_3413 | mitochondria | - | ACAA1 or HSD17B10 or ACADVL or HADHA or ACADM or ECHS1 or HADHB or HADH or ACAA2 or ACAD9 | -
(No1) | 1.8769e-05 prot_P09110 [extracellular] + pmet_HMR_3413 [mitochondria] => 10 acetyl-CoA [mitochondria] + 7 FADH2 [mitochondria] + 9 H+ [mitochondria] + 9 NADH [mitochondria] | several | - | ACAA1 | -
(No2) | 1.3759e-06 prot_Q99714 [extracellular] + pmet_HMR_3413 [mitochondria] => 10 acetyl-CoA [mitochondria] + 7 FADH2 [mitochondria] + 9 H+ [mitochondria] + 9 NADH [mitochondria] | several | - | HSD17B10 | -
(No3) | 6.825e-06 prot_P49748 [extracellular] + pmet_HMR_3413 [mitochondria] => 10 acetyl-CoA [mitochondria] + 7 FADH2 [mitochondria] + 9 H+ [mitochondria] + 9 NADH [mitochondria] | several | - | ACADVL | -
(No4) | 2.3837e-06 prot_P40939 [extracellular] + pmet_HMR_3413 [mitochondria] => 10 acetyl-CoA [mitochondria] + 7 FADH2 [mitochondria] + 9 H+ [mitochondria] + 9 NADH [mitochondria] | several | - | HADHA | -
(No5) | 1.4468e-05 prot_P11310 [extracellular] + pmet_HMR_3413 [mitochondria] => 10 acetyl-CoA [mitochondria] + 7 FADH2 [mitochondria] + 9 H+ [mitochondria] + 9 NADH [mitochondria] | several | - | ACADM | -
(No6) | 4.9017e-08 prot_P30084 [extracellular] + pmet_HMR_3413 [mitochondria] => 10 acetyl-CoA [mitochondria] + 7 FADH2 [mitochondria] + 9 H+ [mitochondria] + 9 NADH [mitochondria] | several | - | ECHS1 | -
(No7) | 1.8769e-05 prot_P55084 [extracellular] + pmet_HMR_3413 [mitochondria] => 10 acetyl-CoA [mitochondria] + 7 FADH2 [mitochondria] + 9 H+ [mitochondria] + 9 NADH [mitochondria] | several | - | HADHB | -
(No8) | 1.3759e-06 prot_Q16836 [extracellular] + pmet_HMR_3413 [mitochondria] => 10 acetyl-CoA [mitochondria] + 7 FADH2 [mitochondria] + 9 H+ [mitochondria] + 9 NADH [mitochondria] | several | - | HADH | -
(No9) | 1.8769e-05 prot_P42765 [extracellular] + pmet_HMR_3413 [mitochondria] => 10 acetyl-CoA [mitochondria] + 7 FADH2 [mitochondria] + 9 H+ [mitochondria] + 9 NADH [mitochondria] | several | - | ACAA2 | -
(No10) | 2.8637e-08 prot_Q9H845 [extracellular] + pmet_HMR_3413 [mitochondria] => 10 acetyl-CoA [mitochondria] + 7 FADH2 [mitochondria] + 9 H+ [mitochondria] + 9 NADH [mitochondria] | several | - | ACAD9 | -
(arm) | (5Z,8Z,11Z)-eicosatrienoyl-CoA + 9 CoA + 6 FAD + 9 H2O + 9 NAD+ => pmet_HMR_3414 | mitochondria | - | ACAA1 or HSD17B10 or ACADVL or HADHA or ACADM or ECHS1 or HADHB or HADH or ACAA2 or ACAD9 | -
(No1) | 1.8769e-05 prot_P09110 [extracellular] + pmet_HMR_3414 [mitochondria] => 10 acetyl-CoA [mitochondria] + 6 FADH2 [mitochondria] + 9 H+ [mitochondria] + 9 NADH [mitochondria] | several | - | ACAA1 | -
(No2) | 1.3759e-06 prot_Q99714 [extracellular] + pmet_HMR_3414 [mitochondria] => 10 acetyl-CoA [mitochondria] + 6 FADH2 [mitochondria] + 9 H+ [mitochondria] + 9 NADH [mitochondria] | several | - | HSD17B10 | -
(No3) | 6.825e-06 prot_P49748 [extracellular] + pmet_HMR_3414 [mitochondria] => 10 acetyl-CoA [mitochondria] + 6 FADH2 [mitochondria] + 9 H+ [mitochondria] + 9 NADH [mitochondria] | several | - | ACADVL | -
(No4) | 2.3837e-06 prot_P40939 [extracellular] + pmet_HMR_3414 [mitochondria] => 10 acetyl-CoA [mitochondria] + 6 FADH2 [mitochondria] + 9 H+ [mitochondria] + 9 NADH [mitochondria] | several | - | HADHA | -
(No5) | 1.4468e-05 prot_P11310 [extracellular] + pmet_HMR_3414 [mitochondria] => 10 acetyl-CoA [mitochondria] + 6 FADH2 [mitochondria] + 9 H+ [mitochondria] + 9 NADH [mitochondria] | several | - | ACADM | -
(No6) | 4.9017e-08 prot_P30084 [extracellular] + pmet_HMR_3414 [mitochondria] => 10 acetyl-CoA [mitochondria] + 6 FADH2 [mitochondria] + 9 H+ [mitochondria] + 9 NADH [mitochondria] | several | - | ECHS1 | -
(No7) | 1.8769e-05 prot_P55084 [extracellular] + pmet_HMR_3414 [mitochondria] => 10 acetyl-CoA [mitochondria] + 6 FADH2 [mitochondria] + 9 H+ [mitochondria] + 9 NADH [mitochondria] | several | - | HADHB | -
(No8) | 1.3759e-06 prot_Q16836 [extracellular] + pmet_HMR_3414 [mitochondria] => 10 acetyl-CoA [mitochondria] + 6 FADH2 [mitochondria] + 9 H+ [mitochondria] + 9 NADH [mitochondria] | several | - | HADH | -
(No9) | 1.8769e-05 prot_P42765 [extracellular] + pmet_HMR_3414 [mitochondria] => 10 acetyl-CoA [mitochondria] + 6 FADH2 [mitochondria] + 9 H+ [mitochondria] + 9 NADH [mitochondria] | several | - | ACAA2 | -
(No10) | 2.8637e-08 prot_Q9H845 [extracellular] + pmet_HMR_3414 [mitochondria] => 10 acetyl-CoA [mitochondria] + 6 FADH2 [mitochondria] + 9 H+ [mitochondria] + 9 NADH [mitochondria] | several | - | ACAD9 | -
(arm) | (11Z)-docosenoyl-CoA + 10 CoA + 9 FAD + 10 H2O + 10 NAD+ => pmet_HMR_3416 | mitochondria | - | ACAA1 or HSD17B10 or ACADVL or HADHA or ACADM or ECHS1 or HADHB or HADH or ACAA2 or ACAD9 | -
(No1) | 1.8769e-05 prot_P09110 [extracellular] + pmet_HMR_3416 [mitochondria] => 11 acetyl-CoA [mitochondria] + 9 FADH2 [mitochondria] + 10 H+ [mitochondria] + 10 NADH [mitochondria] | several | - | ACAA1 | -
(No2) | 1.5288e-06 prot_Q99714 [extracellular] + pmet_HMR_3416 [mitochondria] => 11 acetyl-CoA [mitochondria] + 9 FADH2 [mitochondria] + 10 H+ [mitochondria] + 10 NADH [mitochondria] | several | - | HSD17B10 | -
(No3) | 6.825e-06 prot_P49748 [extracellular] + pmet_HMR_3416 [mitochondria] => 11 acetyl-CoA [mitochondria] + 9 FADH2 [mitochondria] + 10 H+ [mitochondria] + 10 NADH [mitochondria] | several | - | ACADVL | -
(No4) | 2.3837e-06 prot_P40939 [extracellular] + pmet_HMR_3416 [mitochondria] => 11 acetyl-CoA [mitochondria] + 9 FADH2 [mitochondria] + 10 H+ [mitochondria] + 10 NADH [mitochondria] | several | - | HADHA | -
(No5) | 1.4468e-05 prot_P11310 [extracellular] + pmet_HMR_3416 [mitochondria] => 11 acetyl-CoA [mitochondria] + 9 FADH2 [mitochondria] + 10 H+ [mitochondria] + 10 NADH [mitochondria] | several | - | ACADM | -
(No6) | 4.9017e-08 prot_P30084 [extracellular] + pmet_HMR_3416 [mitochondria] => 11 acetyl-CoA [mitochondria] + 9 FADH2 [mitochondria] + 10 H+ [mitochondria] + 10 NADH [mitochondria] | several | - | ECHS1 | -
(No7) | 1.8769e-05 prot_P55084 [extracellular] + pmet_HMR_3416 [mitochondria] => 11 acetyl-CoA [mitochondria] + 9 FADH2 [mitochondria] + 10 H+ [mitochondria] + 10 NADH [mitochondria] | several | - | HADHB | -
(No8) | 1.5288e-06 prot_Q16836 [extracellular] + pmet_HMR_3416 [mitochondria] => 11 acetyl-CoA [mitochondria] + 9 FADH2 [mitochondria] + 10 H+ [mitochondria] + 10 NADH [mitochondria] | several | - | HADH | -
(No9) | 1.8769e-05 prot_P42765 [extracellular] + pmet_HMR_3416 [mitochondria] => 11 acetyl-CoA [mitochondria] + 9 FADH2 [mitochondria] + 10 H+ [mitochondria] + 10 NADH [mitochondria] | several | - | ACAA2 | -
(No10) | 2.8637e-08 prot_Q9H845 [extracellular] + pmet_HMR_3416 [mitochondria] => 11 acetyl-CoA [mitochondria] + 9 FADH2 [mitochondria] + 10 H+ [mitochondria] + 10 NADH [mitochondria] | several | - | ACAD9 | -

Subsystem: Beta oxidation of even-chain fatty acids (mitochondrial)